Xenobiotic tolerance in an organism or community that the file does not name
Subsystem of SRR9222021.asm1 (Gibbons-Lab/2021_microbiome_course_data), a genome-scale metabolic model of an organism or community that the file does not name. It holds 11 reactions and 4 genes.
The model file names no subsystems; reactions are grouped by the subsystem or pathway that their identifiers have in BiGG, VMH, KEGG or MetaCyc, so a group may be only a fragment of its pathway.

reaction | equation | compartment | EC | gene rule | PMID
TNTR1: TNT nitroreductase 4 Hydroxylamino 2 6 dinitrotoluene | H+ + 2 NADPH + 2 4 6 Trinitrotoluene -> 4 Hydroxylamino 2 6 dinitrotoluene + H2O + 2 NADP+ | cytosol | - | k141_123_35 | -
TNTHAC1: 2 4 6 dinitrotoluene meisenheimer dihydrideTNT derived hydroxylamines condensation | 4 Hydroxylamino 2 6 dinitrotoluene + 2 4 6 trinitrotoluene Meisenheimer dihydride complex -> N N bis 3 5 dinitrotolyl amine + H2O + Nitrite | cytosol | - | none (spontaneous) | -
DNTAep: N N bis 3 5 dinitrotolyl  amine extrusion pump | N N bis 3 5 dinitrotolyl amine [cytosol] + H+ [periplasm] -> N N bis 3 5 dinitrotolyl amine [extracellular space] + H+ [cytosol] | several | - | k141_68_5 and k141_68_6 and k141_79_3 | -
TNTR1x: TNT nitroreductase 4 Hydroxylamino 2 6 dinitrotoluene | H+ + 2 NADH + 2 4 6 Trinitrotoluene -> 4 Hydroxylamino 2 6 dinitrotoluene + H2O + 2 NAD+ | cytosol | - | k141_123_35 | -
TNTR2: TNT nitroreductase 2 Hydroxylamino 4 6 dinitrotoluene | H+ + 2 NADPH + 2 4 6 Trinitrotoluene -> 2 Hydroxylamino 4 6 dinitrotoluene + H2O + 2 NADP+ | cytosol | - | k141_123_35 | -
TNTHAC2: 2 4 6 dinitrotoluene meisenheimer dihydrideTNT derived hydroxylamines condensation | 2 Hydroxylamino 4 6 dinitrotoluene + 2 4 6 trinitrotoluene Meisenheimer dihydride complex -> N 2 methyl 3 5 dinitrophenyl 4 methyl 3 5 dinitroaniline + H2O + Nitrite | cytosol | - | none (spontaneous) | -
MDNTHAep: N  2 methyl 3 5 dinitrophenyl  4 methyl 3 5 dinitroaniline extrusion pump | N 2 methyl 3 5 dinitrophenyl 4 methyl 3 5 dinitroaniline [cytosol] + H+ [periplasm] -> N 2 methyl 3 5 dinitrophenyl 4 methyl 3 5 dinitroaniline [extracellular space] + H+ [cytosol] | several | - | k141_68_5 and k141_68_6 and k141_79_3 | -
TNTR2x: TNT nitroreductase 2 Hydroxylamino 4 6 dinitrotoluene | H+ + 2 NADH + 2 4 6 Trinitrotoluene -> 2 Hydroxylamino 4 6 dinitrotoluene + H2O + 2 NAD+ | cytosol | - | k141_123_35 | -
TNTR3: TNT nitroreductase Meisenheimer monohydride complex forming | H+ + NADPH + 2 2 4 6 Trinitrotoluene -> NADP+ + 2 2 4 6 Trinitrotoluene Meisenheimer monohydride complex | cytosol | - | - | -
TNTR4: TNT nitroreductase Meisenheimer dihydride complex forming | H+ + NADPH + 2 2 4 6 Trinitrotoluene Meisenheimer monohydride complex -> NADP+ + 2 2 4 6 trinitrotoluene Meisenheimer dihydride complex | cytosol | - | - | -
TNTep: 2 4 6 trinitrotoluene extrusion pump | H+ [periplasm] + 2 4 6 Trinitrotoluene [cytosol] -> H+ [cytosol] + 2 4 6 Trinitrotoluene [extracellular space] | several | - | k141_68_5 and k141_68_6 and k141_79_3 | -